Methylglyoxal Metabolism in an organism or community that the file does not name
Subsystem of bg11-EX_photon_e:95.61-wt_30Context_Model (extrevaro/e-merlin), a genome-scale metabolic model of an organism or community that the file does not name. It holds 3 reactions and 4 genes.
The model file names no subsystems; reactions are grouped by the subsystem or pathway that their identifiers have in BiGG, VMH, KEGG or MetaCyc, so a group may be only a fragment of its pathway.

1. Methylglyoxal synthase, EC 4.2.3.3
   Dihydroxyacetone phosphate -> Phosphate + Methylglyoxal  (cytosol)
   Genes: SGL_RS16525

2. Lactoylglutathione lyase, EC 4.4.1.5
   Reduced glutathione + Methylglyoxal <-> (R)-S-Lactoylglutathione  (cytosol)
   Genes: SGL_RS12955

3. Hydroxyacylglutathione hydrolase, EC 3.1.2.6
   H2O + (R)-S-Lactoylglutathione -> H+ + Reduced glutathione + D-Lactate  (cytosol)
   Genes: SGL_RS03800 or SGL_RS08475